2025-01-08_Scott_draft-model-from-KBase_PHB_Michelle (C-CoMP-STC/GEM-mit1002): Galactose metabolism
Organism: an organism or community that the file does not name
14 reactions and 6 genes.
The model file names no subsystems; reactions are grouped by the subsystem or pathway that their identifiers have in BiGG, VMH, KEGG or MetaCyc, so a group may be only a fragment of its pathway.

1. UDPglucose 4-epimerase, EC 5.1.3.2
   UDP-glucose ⇌ UDP-galactose  (cytosol)
   Genes: 4032_gene

2. UDPglucose:alpha-D-galactose-1-phosphate uridylyltransferase, EC 2.7.7.12
   UDP-glucose + D-Galactose 1-phosphate ⇌ UDP-galactose + Glucose-1-phosphate  (cytosol)
   Genes: 181_gene

3. N-Acetyl-D-galactosamine 6-phosphate amidohydrolase, EC 3.5.1.25
   H2O + N-Acetyl-D-galactosamine 6-phosphate ⇌ Acetate + D-Galactosamine 6-phosphate  (cytosol)
   Genes: 887_gene

4. Lactose galactohydrolase, EC 3.2.1.108, 3.2.1.23
   H2O + LACT ⇌ Galactose + ALPHA-D-GLUCOSE  (cytosol)
   Genes: 225_gene

5. ATP:D-galactose 1-phosphotransferase, EC 2.7.1.6
   ATP + Galactose → ADP + H+ + D-Galactose 1-phosphate  (cytosol)
   Genes: 182_gene

6. UTP:alpha-D-galactose-1-phosphate uridylyltransferase, EC 2.7.7.10
   UTP + D-Galactose 1-phosphate → PPi + UDP-galactose  (cytosol)
   Genes: 181_gene

7. ATP:D-galactose 1-phosphotransferase, EC 2.7.1.6
   ATP + alpha-D-Galactose ⇌ ADP + H+ + D-Galactose 1-phosphate  (cytosol)
   Genes: 182_gene

8. D-galactose 1-epimerase
   Galactose ⇌ alpha-D-Galactose  (cytosol)
   Genes: 180_gene

9. D-Galactose:NAD+ 1-oxidoreductase, EC 1.1.1.48
   NAD + Galactose → NADH + H+ + D-Galactono-1,4-lactone  (cytosol)

10. galactitol:NAD+ 1-oxidoreductase, EC 1.1.1.21
   NADH + H+ + Galactose → NAD + Dulcose  (cytosol)

11. ATP:D-tagatose-6-phosphate 1-phosphotransferase, EC 2.7.1.11, 2.7.1.144, 2.7.1.56
   ATP + D-Tagatose 6-phosphate → ADP + H+ + D-Tagatose 1,6-biphosphate  (cytosol)

12. ATP:2-dehydro-3-deoxy-galactonokinase, EC 2.7.1.178, 2.7.1.58
   ATP + 2-Dehydro-3-deoxy-D-galactonate → ADP + H+ + 2-Dehydro-3-deoxy-D-galactonate 6-phosphate  (cytosol)

13. melibiose galactohydrolase, EC 3.2.1.22
   H2O + Melibiose → D-Glucose + Galactose  (cytosol)

14. Lactose 6-phosphate 6-phosphogalactohydrolase, EC 3.2.1.85
   H2O + Lactose-6-phosphate → beta-D-Glucose + 6-Phospho-D-galactose  (cytosol)